Pentose and glucuronate interconversions in Mycoplasmoides pneumoniae
Subsystem of 2104.464 (emmamglass/Bacterial_Pathogens_GENRE_Database), a genome-scale metabolic model of Mycoplasmoides pneumoniae. It holds 4 reactions and 4 genes.
The model file names no subsystems; reactions are grouped by the subsystem or pathway that their identifiers have in BiGG, VMH, KEGG or MetaCyc, so a group may be only a fragment of its pathway.
Identifiers like mpn:MPN498 are KEGG genes, often of other species, which seem to stand in for this genome's matching genes.

1. L-ribulose-5-phosphate 4-epimerase (rxn04082_c), EC 5.1.3.4
   L-ribulose-5-phosphate <=> D-Xylulose5-phosphate  (cytosol)
   Genes: mpn:MPN498

2. GALU (rxn38117_c), EC 2.7.7.9
   UTP + Glucose-1-phosphate <=> UDP-glucose + PPi  (cytosol)
   Genes: mpn:MPN667

3. Ribulose Phosphate 3 Epimerase (rxn33862_c), EC 5.-.-.-, 5.1.3.1, 5.1.3.22
   L-ribulose-5-phosphate <=> L-Xylulose 5-phosphate  (cytosol)
   Genes: mpj:MPNE_0572

4. 3-dehydro-L-gulonate-6-phosphate carboxy-lyase (rxn04928_c), EC 4.1.1.85
   3-keto-L-gulonate-6-phosphate + H+ => CO2 + L-Xylulose 5-phosphate  (cytosol)
   Genes: mpm:MPNA4930